Transport, ABC system in an organism or community that the file does not name
Subsystem of SRR9219922.asm1 (Gibbons-Lab/2021_microbiome_course_data), a genome-scale metabolic model of an organism or community that the file does not name. It holds 6 reactions and 11 genes.
The model file names no subsystems; reactions are grouped by the subsystem or pathway that their identifiers have in BiGG, VMH, KEGG or MetaCyc, so a group may be only a fragment of its pathway.

- 4-Aminobutanoate [periplasm] + ATP [cytosol] + H2O [cytosol] -> 4-Aminobutanoate [cytosol] + ADP [cytosol] + H+ [cytosol] + Phosphate [cytosol]. GABA transport via ABC system  periplasm, encoded by k141_374_12 and k141_69_15.
- L-alanine-L-glutamate [periplasm] + ATP [cytosol] + H2O [cytosol] -> L-alanine-L-glutamate [cytosol] + ADP [cytosol] + H+ [cytosol] + Phosphate [cytosol]. L Alaninylglutamate  LalaLglu  transport via ABC system  periplasm, encoded by (k141_355_16 and k141_355_17 and k141_355_18 and k141_355_19) or (k141_355_16 and k141_355_17 and k141_355_18 and k141_355_19 and k141_355_20).
- ATP [cytosol] + Beta Alaninamide [periplasm] + H2O [cytosol] -> ADP [cytosol] + Beta Alaninamide [cytosol] + H+ [cytosol] + Phosphate [cytosol]. Beta alanyl L alanine transport via ABC system  periplasm, encoded by (k141_355_16 and k141_355_17 and k141_355_18 and k141_355_19) or (k141_355_16 and k141_355_17 and k141_355_18 and k141_355_19 and k141_355_20).
- ATP [cytosol] + L-Carnosine [periplasm] + H2O [cytosol] -> ADP [cytosol] + L-Carnosine [cytosol] + H+ [cytosol] + Phosphate [cytosol]. Carnosine transport via ABC system  periplasm, encoded by (k141_355_16 and k141_355_17 and k141_355_18 and k141_355_19) or (k141_355_16 and k141_355_17 and k141_355_18 and k141_355_19 and k141_355_20).
- ATP [cytosol] + H2O [cytosol] + Phenylacetaldehyde [periplasm] -> ADP [cytosol] + H+ [cytosol] + Phenylacetaldehyde [cytosol] + Phosphate [cytosol]. Phenylacetaldehyde transport via ABC system  periplasm, encoded by k141_209_32.
- ATP [cytosol] + H2O [cytosol] + Urea [periplasm] -> ADP [cytosol] + H+ [cytosol] + Phosphate [cytosol] + Urea [cytosol]. Urea transport via ABC system (periplasm), encoded by k141_102_48 and k141_102_50 and k141_102_51.